162156.0 (lanl/friendlyNets): superpathway of branched chain amino acid biosynthesis
Organism: uncultured Bacteroides sp.
3 reactions.
The model file names no subsystems; reactions are grouped by the subsystem or pathway that their identifiers have in BiGG, VMH, KEGG or MetaCyc, so a group may be only a fragment of its pathway.

1. rxn45899_c0
   L-Threonine -> 2-Aminobut-2-enoate + H2O  (cytosol)

2. rxn47659_c0
   2-Aminobut-2-enoate -> 2-iminiobutanoate  (cytosol)

3. rxn43798_c0, EC 3.5.99.10
   H2O + 2-iminiobutanoate -> NH3 + 2-Oxobutyrate  (cytosol)